# Cardiolipin Biosynthesis CL(16:0/20:1(11Z)/20:1(11Z)/22:0) (SMP0098647, PW099670)

Organism: Drosophila melanogaster
Category: Metabolite Pathway / Metabolic

## Description
Cardiolipin (CL) is an important component of the inner mitochondrial membrane where it constitutes about 20% of the total lipid composition. It is essential for the optimal function of numerous enzymes that are involved in mitochondrial energy metabolism (Wikipedia). Cardiolipin biosynthesis occurs mainly in the mitochondria, but there also exists an alternative synthesis route for CDP-diacylglycerol that takes place in the endoplasmic reticulum. This second route may supplement this pathway. All membrane-localized enzymes are coloured dark green in the image. First, dihydroxyacetone phosphate (or glycerone phosphate) from glycolysis is used by the cytosolic enzyme glycerol-3-phosphate dehydrogenase [NAD(+)] to synthesize sn-glycerol 3-phosphate. Second, the mitochondrial outer membrane enzyme glycerol-3-phosphate acyltransferase esterifies an acyl-group to the sn-1 position of sn-glycerol 3-phosphate to form 1-acyl-sn-glycerol 3-phosphate (lysophosphatidic acid or LPA). Third, the enzyme 1-acyl-sn-glycerol-3-phosphate acyltransferase converts LPA into phosphatidic acid (PA or 1,2-diacyl-sn-glycerol 3-phosphate) by esterifying an acyl-group to the sn-2 position of the glycerol backbone. PA is then transferred to the inner mitochondrial membrane to continue cardiolipin synthesis. Fourth, magnesium-dependent phosphatidate cytidylyltransferase catalyzes the conversion of PA into CDP-diacylglycerol. Fifth, CDP-diacylglycerol--glycerol-3-phosphate 3-phosphatidyltransferase synthesizes phosphatidylglycerophosphate (PGP). Sixth, phosphatidylglycerophosphatase and protein-tyrosine phosphatase dephosphorylates PGP to form phosphatidylglycerol (PG). Last, cardiolipin synthase catalyzes the synthesis of cardiolipin by transferring a phosphatidyl group from a second CDP-diacylglycerol to PG. It requires a divalent metal cation cofactor.

## Reactions and transport
1. NADH + Dihydroxyacetone phosphate + Hydrogen Ion => NAD + Glycerol 3-phosphate; enzyme: Glycerol-3-phosphate dehydrogenase [NAD(+)], cytoplasmic (Gpdh)
2. Palmityl-CoA + Glycerol 3-phosphate => Coenzyme A + LPA(16:0/0:0); enzyme: BcDNA.GH07066 (mino)
3. Gondoyl-CoA + LPA(16:0/0:0) => Coenzyme A + PA(16:0/20:1(11Z)); enzyme: 1-acyl-sn-glycerol-3-phosphate acyltransferase (Agpat1)
4. Transport: PA(16:0/20:1(11Z)) [Mitochondrial Outer Membrane] => PA(16:0/20:1(11Z)) [Mitochondrial Inner Membrane]
5. Cytidine triphosphate + PA(16:0/20:1(11Z)) => CDP-DG(16:0/20:1(11Z)) + Pyrophosphate; enzyme: Phosphatidate cytidylyltransferase (CdsA-RA); EC 2.7.7.41
6. CDP-DG(16:0/20:1(11Z)) + Glycerol 3-phosphate => Cytidine monophosphate + PGP(16:0/20:1(11Z)); enzyme: CDP-diacylglycerol--glycerol-3-phosphate 3-phosphatidyltransferase (PL D); EC 2.7.8.5
7. PGP(16:0/20:1(11Z)) + Water => PG(16:0/20:1(11Z)) + Phosphate; enzyme: Phosphatidylglycerophosphatase and protein-tyrosine phosphatase 1 (PTPMT1)
8. PG(16:0/20:1(11Z)) + CDP-DG(20:1(11Z)/22:0) => Cytidine monophosphate + CL(16:0/20:1(11Z)/20:1(11Z)/22:0); enzyme: Probable cardiolipin synthase (CMP-forming) (CLS)

## Linked pathways
Glycolysis via Dihydroxyacetone phosphate

## Proteins
Phosphatidate cytidylyltransferase (CdsA-RA, B6IDT4); BcDNA.GH07066 (mino, Q9Y137); 1-acyl-sn-glycerol-3-phosphate acyltransferase (Agpat1, Q9VYJ4); Glycerol-3-phosphate dehydrogenase [NAD(+)], cytoplasmic (Gpdh, Q9VML0); CDP-diacylglycerol--glycerol-3-phosphate 3-phosphatidyltransferase (PL D, Q9VE36); Phosphatidylglycerophosphatase and protein-tyrosine phosphatase 1 (PTPMT1, Q9VCI6); Probable cardiolipin synthase (CMP-forming) (CLS, Q9VBN4)

## Metabolites
CDP-DG(16:0/20:1(11Z)); CDP-DG(20:1(11Z)/22:0); CL(16:0/20:1(11Z)/20:1(11Z)/22:0); Coenzyme A; Cytidine monophosphate; Cytidine triphosphate; Dihydroxyacetone phosphate; Glycerol 3-phosphate; Gondoyl-CoA; Hydrogen Ion; LPA(16:0/0:0); NAD; NADH; PA(16:0/20:1(11Z)); PG(16:0/20:1(11Z)); PGP(16:0/20:1(11Z)); Palmityl-CoA; Phosphate; Pyrophosphate; Water

## References
PMID 21676256, PMID 22409430, PMID 21985965, PMID 10731132, PMID 12537568, PMID 12537572